Propanoate metabolism in Secundilactobacillus paracollinoides DSM 15502 = JCM 11969
Subsystem of Lactobacillus paracollinoides DSM 15502 = JCM 11969 (Tjmoutinho/Lactobacillus), a genome-scale metabolic model of Secundilactobacillus paracollinoides DSM 15502 = JCM 11969. It holds 8 reactions and 14 genes.
The model file names no subsystems; reactions are grouped by the subsystem or pathway that their identifiers have in BiGG, VMH, KEGG or MetaCyc, so a group may be only a fragment of its pathway.

reaction | equation | compartment | EC | gene rule | PMID
rxn00678_c: (S)-2-Methyl-3-oxopropanoyl-CoA:pyruvate carboxyltransferase | Pyruvate + D-methylmalonyl-CoA ⇌ Oxaloacetate + Propionyl-CoA | cytosol | 2.1.3.1 | 1423785_._4_._peg_._2925 | -
rxn00258_c: Malonyl-CoA:pyruvate carboxytransferase | Pyruvate + Malonyl-CoA ⇌ Acetyl-CoA + Oxaloacetate | cytosol | 2.1.3.1 | 1423785_._4_._peg_._2925 | -
rxn00670_c: propanoyl-CoA:phosphate propanoyltransferase | Phosphate + Propionyl-CoA ⇌ CoA + Propionyl phosphate | cytosol | 2.3.1.-, 2.3.1.222, 2.3.1.8 | 1423785_._4_._peg_._110 | -
rxn00985_c: ATP:propanoate phosphotransferase | ATP + Propionate ⇌ ADP + Propionyl phosphate | cytosol | 2.7.2.1, 2.7.2.15 | 1423785_._4_._peg_._1637 or 1423785_._4_._peg_._2327 or 1423785_._4_._peg_._2393 or 1423785_._4_._peg_._487 | -
rxn01709_c: Propane-1,2-diol hydro-lyase | 1,2-Propanediol → H2O + Propanal | cytosol | 4.2.1.28 | 1423785_._4_._peg_._2378 or 1423785_._4_._peg_._2380 or 1423785_._4_._peg_._2379 | -
rxn01710_c: Propane-1,3-diol:NAD+ 1-oxidoreductase | NADH + H+ + Propanal ⇌ NAD + Optal | cytosol | 1.1.1.1, 1.1.1.202 | 1423785_._4_._peg_._323 | -
rxn00532_c: 3-oxopropanoate:NADP+ oxidoreductase (CoA-malonylating) | NADP + CoA + 3-Oxopropanoate ⇌ NADPH + H+ + Malonyl-CoA | cytosol | 1.2.1.-, 1.2.1.18, 1.2.1.75 | 1423785_._4_._peg_._2428 | -
rxn00741_c: 2-Hydroxybutyrate:NAD+ oxidoreductase | NAD + 2-Hydroxybutyrate ⇌ NADH + H+ + 2-Oxobutyrate | cytosol | 1.1.1.27 | 1423785_._4_._peg_._1706 or 1423785_._4_._peg_._1819 or 1423785_._4_._peg_._3375 | -

Genes: 1423785_._4_._peg_._2925, 1423785_._4_._peg_._2378, 1423785_._4_._peg_._2380, 1423785_._4_._peg_._2379, 1423785_._4_._peg_._2428, 1423785_._4_._peg_._110, 1423785_._4_._peg_._1637, 1423785_._4_._peg_._2327, 1423785_._4_._peg_._2393, 1423785_._4_._peg_._487, 1423785_._4_._peg_._323, 1423785_._4_._peg_._1706, 1423785_._4_._peg_._1819, 1423785_._4_._peg_._3375